One subsystem of . (ModelSEED/MicrobiomeNotebooks), a genome-scale metabolic model of Anaerofustis stercorihominis DSM 17244: 58 reactions and 36 genes.
The model file names no subsystems; reactions are grouped by the subsystem or pathway that their identifiers have in BiGG, VMH, KEGG or MetaCyc, so a group may be only a fragment of its pathway.

1. XTP pyrophosphohydrolase, EC 3.6.1.-, 3.6.1.19, 3.6.1.66
   H2O + XTP => PPi + 2 H+ + XMP  (cytosol)
   Genes: HBFGKM_02615

2. Xanthosine-5'-phosphate:L-glutamine amido-ligase (AMP-forming), EC 6.3.5.2
   H2O + ATP + L-Glutamine + XMP => PPi + AMP + L-Glutamate + 3 H+ + GMP  (cytosol)
   Genes: HBFGKM_03770 or HBFGKM_03770

3. Guanosine 5'-monophosphate phosphohydrolase, EC 3.1.3.5
   H2O + GMP => Phosphate + Guanosine  (cytosol)
   Genes: HBFGKM_09310

4. guanosine:phosphate alpha-D-ribosyltransferase, EC 2.4.2.1, 2.4.2.15
   Phosphate + Guanosine <=> Guanine + Ribose 1-phosphate  (cytosol)
   Genes: HBFGKM_05880

5. GMP:diphosphate 5-phospho-alpha-D-ribosyltransferase, EC 2.4.2.22, 2.4.2.7, 2.4.2.8
   PRPP + Guanine => PPi + H+ + GMP  (cytosol)
   Genes: HBFGKM_04465

6. ATP:GMP phosphotransferase, EC 2.7.4.8
   ATP + H+ + GMP <=> ADP + GDP  (cytosol)
   Genes: HBFGKM_03875

7. Deoxyguanosine:orthophosphate ribosyltransferase, EC 2.4.2.1, 2.4.2.4
   Phosphate + Deoxyguanosine <=> Guanine + deoxyribose-1-phosphate  (cytosol)
   Genes: HBFGKM_05880

8. Deoxyadenosine:orthophosphate ribosyltransferase, EC 2.4.2.1
   Phosphate + Deoxyadenosine <=> Adenine + deoxyribose-1-phosphate  (cytosol)
   Genes: HBFGKM_05880

9. AMP:diphosphate phospho-D-ribosyltransferase, EC 2.4.2.7, 2.4.2.8
   PRPP + Adenine => PPi + AMP + H+  (cytosol)
   Genes: HBFGKM_05995

10. Adenosine:phosphate alpha-D-ribosyltransferase, EC 2.4.2.1
   Phosphate + Adenosine <=> Adenine + Ribose 1-phosphate  (cytosol)
   Genes: HBFGKM_05880

11. inosine:phosphate alpha-D-ribosyltransferase, EC 2.4.2.1, 2.4.2.15
   Phosphate + Inosine <=> HYXN + Ribose 1-phosphate  (cytosol)
   Genes: HBFGKM_05880

12. IMP:diphosphate phospho-D-ribosyltransferase, EC 2.4.2.8
   PRPP + HYXN => PPi + H+ + IMP  (cytosol)
   Genes: HBFGKM_04465

13. IMP:L-aspartate ligase (GDP-forming), EC 6.3.4.4
   GTP + L-Aspartate + IMP => Phosphate + GDP + 2 H+ + Adenylosuccinate  (cytosol)
   Genes: HBFGKM_01995

14. N6-(1,2-dicarboxyethyl)AMP AMP-lyase (fumarate-forming), EC 4.3.2.2
   Adenylosuccinate <=> AMP + Fumarate  (cytosol)
   Genes: HBFGKM_08355 or HBFGKM_08355

15. 1-(5'-Phosphoribosyl)-5-amino-4-(N-succinocarboxamide)-imidazole AMP-lyase, EC 4.3.2.2
   SAICAR <=> H+ + Fumarate + AICAR  (cytosol)
   Genes: HBFGKM_08355

16. 1-(5'-Phosphoribosyl)-5-amino-4-imidazolecarboxamide:pyrophosphate phosphoribosyltransferase, EC 2.4.2.7
   PPi + H+ + AICAR <=> PRPP + 5-Amino-4-imidazolecarboxyamide  (cytosol)
   Genes: HBFGKM_05995

17. 5-phosphoribosylamine:diphosphate phospho-alpha-D-ribosyltransferase (glutamate-amidating), EC 2.4.2.14
   H2O + L-Glutamine + PRPP => PPi + L-Glutamate + H+ + 5-Phosphoribosylamine  (cytosol)
   Genes: HBFGKM_00515

18. 5-Phospho-D-ribosylamine:glycine ligase (ADP-forming), EC 6.3.4.13
   ATP + Glycine + 5-Phosphoribosylamine => ADP + Phosphate + H+ + GAR  (cytosol)
   Genes: HBFGKM_00495

19. 10-Formyltetrahydrofolate:5'-phosphoribosylglycinamide formyltransferase, EC 2.1.2.2
   10-Formyltetrahydrofolate + GAR <=> H+ + Tetrahydrofolate + N-Formyl-GAR  (cytosol)
   Genes: HBFGKM_00505 or HBFGKM_08015

20. 10-Formyltetrahydrofolate:5'-phosphoribosyl-5-amino-4-imidazolecarboxamide formyltransferase, EC 2.1.2.3
   10-Formyltetrahydrofolate + AICAR <=> Tetrahydrofolate + FAICAR  (cytosol)
   Genes: HBFGKM_00500 or HBFGKM_09005

21. IMP 1,2-hydrolase (decyclizing), EC 2.1.2.3, 3.5.4.10
   H2O + IMP <=> FAICAR  (cytosol)
   Genes: HBFGKM_00500

22. 5'-Phosphoribosylformylglycinamide:L-glutamine amido-ligase (ADP-forming), EC 6.3.5.3
   H2O + ATP + L-Glutamine + N-Formyl-GAR => ADP + Phosphate + L-Glutamate + H+ + 5'-Phosphoribosylformylglycinamidine  (cytosol)
   Genes: HBFGKM_00530 and HBFGKM_00530

23. 2-(Formamido)-N1-(5-phosphoribosyl)acetamidine cyclo-ligase (ADP-forming), EC 6.3.3.1
   ATP + 5'-Phosphoribosylformylglycinamidine => ADP + Phosphate + H+ + AIR  (cytosol)
   Genes: HBFGKM_00510

24. Inosine 5'-monophosphate phosphohydrolase, EC 3.1.3.5, 3.1.3.99
   H2O + IMP => Phosphate + Inosine  (cytosol)
   Genes: HBFGKM_09310

25. IMP:NAD+ oxidoreductase, EC 1.1.1.205
   H2O + NAD + IMP <=> NADH + H+ + XMP  (cytosol)
   Genes: HBFGKM_03775

26. Xanthosine 5'-phosphate phosphohydrolase, EC 3.1.3.5
   H2O + XMP => Phosphate + Xanthosine  (cytosol)
   Genes: HBFGKM_09310

27. Xanthosine:orthophosphate ribosyltransferase, EC 2.4.2.-, 2.4.2.1
   Phosphate + Xanthosine <=> XAN + Ribose 1-phosphate  (cytosol)
   Genes: HBFGKM_05880

28. Deoxyinosine:orthophosphate ribosyltransferase, EC 2.4.2.1, 2.4.2.4
   Phosphate + Deoxyinosine <=> HYXN + deoxyribose-1-phosphate  (cytosol)
   Genes: HBFGKM_05880

29. guanosine-3',5'-bis(diphosphate) 3'-diphosphohydrolase, EC 3.1.7.2
   H2O + Guanosine 3',5'-bis(diphosphate) => PPi + GDP  (cytosol)
   Genes: HBFGKM_01105 or HBFGKM_05875

30. Inosine 5'-triphosphate pyrophosphohydrolase, EC 3.6.1.-, 3.6.1.19, 3.6.1.8
   H2O + ITP => PPi + 2 H+ + IMP  (cytosol)
   Genes: HBFGKM_02615

31. ATP:AMP phosphotransferase, EC 2.7.4.3
   ATP + AMP + H+ <=> 2 ADP  (cytosol)
   Genes: HBFGKM_05030

32. 2'-Deoxyguanosine 5'-triphosphate:oxydized-thioredoxin 2'-oxidoreductase, EC 1.17.4.2
   GTP + trdrd => H2O + dGTP + trdox  (cytosol)
   Genes: HBFGKM_02930 or HBFGKM_02935

33. dGTP:pyruvate 2-O-phosphotransferase, EC 2.7.1.40
   Pyruvate + dGTP <=> Phosphoenolpyruvate + H+ + dGDP  (cytosol)
   Genes: HBFGKM_04645

34. dATP:pyruvate 2-O-phosphotransferase, EC 2.7.1.40
   Pyruvate + dATP <=> Phosphoenolpyruvate + H+ + dADP  (cytosol)
   Genes: HBFGKM_04645

35. ATP:dAMP phosphotransferase, EC 2.7.4.11, 2.7.4.3
   ATP + H+ + dAMP <=> ADP + dADP  (cytosol)
   Genes: HBFGKM_05030

36. ATP:(d)GMP phosphotransferase, EC 2.7.4.12, 2.7.4.8
   ATP + H+ + dGMP <=> ADP + dGDP  (cytosol)
   Genes: HBFGKM_03875

37. dGTP triphosphohydrolase, EC 3.1.5.1
   H2O + dGTP <=> Deoxyguanosine + Triphosphate  (cytosol)
   Genes: HBFGKM_09215

38. 2'-Deoxyguanosine 5'-triphosphate diphosphohydrolase, EC 3.6.1.-, 3.6.1.19
   H2O + dGTP => PPi + 2 H+ + dGMP  (cytosol)
   Genes: HBFGKM_06205

39. 2'-Deoxyguanosine 5'-monophosphate phosphohydrolase, EC 3.1.3.5
   H2O + dGMP => Phosphate + Deoxyguanosine  (cytosol)
   Genes: HBFGKM_09310

40. 5-carboxyamino-1-(5-phospho-D-ribosyl)imidazole carboxymutase, EC 5.4.99.18
   5-phosphoribosyl-5-carboxyaminoimidazole <=> 5'-Phosphoribosyl-4-carboxy-5-aminoimidazole  (cytosol)
   Genes: HBFGKM_00525

41. 1-(5-Phosphoribosyl)-5-amino-4-carboxyimidazole:L-aspartate ligase (ADP-forming), EC 6.3.2.6
   ATP + L-Aspartate + 5'-Phosphoribosyl-4-carboxy-5-aminoimidazole => ADP + Phosphate + H+ + SAICAR  (cytosol)
   Genes: HBFGKM_00520

42. ADPribose ribophosphohydrolase, EC 3.6.1.-, 3.6.1.13, 3.6.1.21
   H2O + ADPribose => AMP + 2 H+ + ribose-5-phosphate  (cytosol)
   Genes: HBFGKM_07355

43. GTP:pyruvate 2-O-phosphotransferase, EC 2.7.1.40
   Pyruvate + GTP => GDP + Phosphoenolpyruvate + H+  (cytosol)
   Genes: HBFGKM_04645

44. ATP:GTP 3'-diphosphotransferase, EC 2.7.6.5
   ATP + GTP => AMP + 2 H+ + Guanosine 5'-triphosphate,3'-diphosphate  (cytosol)
   Genes: HBFGKM_05875 or HBFGKM_00015 or HBFGKM_01105 or HBFGKM_09645

45. ATP diphosphate-lyase (cyclizing; 3',5'-cyclic-AMP-forming), EC 4.6.1.1
   ATP => PPi + H+ + cAMP  (cytosol)
   Genes: HBFGKM_03930

46. GTP phosphohydrolase (vesicle-releasing), EC 3.6.1.15, 3.6.1.5, 3.6.5.1
   H2O + GTP => Phosphate + GDP + H+  (cytosol)
   Genes: HBFGKM_00755 and HBFGKM_08125

47. GTP diphosphohydrolase (diphosphate-forming), EC 3.6.1.19, 3.6.1.8
   H2O + GTP => PPi + 2 H+ + GMP  (cytosol)
   Genes: HBFGKM_06205

48. 2'-Deoxyguanosine 5'-diphosphate:oxidized-thioredoxin 2'-oxidoreductase, EC 1.17.4.1
   GDP + trdrd => H2O + dGDP + trdox  (cytosol)
   Genes: HBFGKM_01295 or HBFGKM_01850

49. ATP diphosphohydrolase (diphosphate-forming), EC 3.6.1.8
   H2O + ATP => PPi + AMP + 2 H+  (cytosol)
   Genes: HBFGKM_06205

50. 2'-Deoxyinosine-5'-triphosphate pyrophosphohydrolase, EC 3.6.1.-, 3.6.1.19
   H2O + dITP => PPi + 2 H+ + dIMP  (cytosol)
   Genes: HBFGKM_02615

51. 2'-Deoxyadenosine 5'-triphosphate:oxydized-thioredoxin 2'-oxidoreductase, EC 1.17.4.2
   ATP + trdrd => H2O + dATP + trdox  (cytosol)
   Genes: HBFGKM_02930 or HBFGKM_02935

52. rxn04457
   5-Hydroxy-2-oxo-4-ureido-2,5-dihydro-1H-imidazole-5-carboxylate => CO2 + (R)-Allantoin  (cytosol)

53. ATP hydrolysis, EC 3.6.1.15, 3.6.1.3, 3.6.1.5
   ATP + H2O => ADP + Phosphate + H+  (cytosol)

54. 3'-phosphoadenylyl-sulfate sulfohydrolase, EC 3.6.1.9, 3.6.2.2
   H2O + 3-phosphoadenylylsulfate => Sulfate + Adenosine 3-5-bisphosphate + 2 H+  (cytosol)

55. AMP phosphoribohydrolase, EC 3.2.2.4
   H2O + AMP => ribose-5-phosphate + Adenine  (cytosol)

56. ATP:GDP phosphotransferase, EC 2.7.4.6
   ATP + GDP => ADP + GTP  (cytosol)

57. 2'-Deoxyadenosine 5'-monophosphate phosphohydrolase, EC 3.1.3.5
   H2O + dAMP => Phosphate + Deoxyadenosine  (cytosol)
   Genes: HBFGKM_09310

58. ATP:deoxyadenosine 5'-phosphotransferase, EC 2.7.1.76
   ATP + Deoxyadenosine => ADP + H+ + dAMP  (cytosol)

Subsystem: Purine metabolism